C_ramosum (behzadk/ParaGEM): Inorganic Ion Transport and Metabolism
Organism: an organism or community that the file does not name
14 reactions and 12 genes.
The model file names no subsystems; reactions are grouped by the subsystem or pathway that their identifiers have in BiGG, VMH, KEGG or MetaCyc, so a group may be only a fragment of its pathway.

- Calcium [cytosol] + Sodium [periplasm] ⇌ Sodium [cytosol] + Calcium [periplasm]. Calcium / sodium antiporter (1:1), encoded by EDS18609_1.
- Cadmium [periplasm] → Cadmium [cytosol]. Cadmium (+2) transport in via permease (no H+), encoded by EDS17125_1 or EDS17550_1.
- H+ [cytosol] + 2 Chloride [periplasm] → 2 Chloride [cytosol] + H+ [periplasm]. Chloride transport out via proton antiport (2:1) (periplasm), encoded by EDS19113_1.
- Co2+ [periplasm] → Co2+ [cytosol]. Cobalt transport in via permease (no H+), encoded by EDS17125_1 or EDS17550_1.
- Cu2+ [periplasm] → Cu2+ [cytosol]. Copper transport in via permease (no H+), encoded by EDS17125_1 or EDS17550_1.
- ATP [cytosol] + H2O [cytosol] + Magnesium [periplasm] → ADP [cytosol] + H+ [cytosol] + Magnesium [cytosol] + Phosphate [cytosol]. Magnesium (Mg+2) ABC transporter (ubtake, periplasm) (EC 3.6.3.2), encoded by EDS19331_1 or EDS20064_1 or EDS20101_1.
- Mn2+ [periplasm] → Mn2+ [cytosol]. Manganese transport in via permease (no H+), encoded by EDS17125_1 or EDS17550_1.
- Nitrous oxide [periplasm] ⇌ Nitrous oxide [cytosol]. Nitrious oxide transport (diffusion), spontaneous (no gene).
- Ammonium [periplasm] ⇌ Ammonium [cytosol]. Ammonia reversible transport (periplasm), spontaneous (no gene).
- H+ [periplasm] + Sulfate [periplasm] → H+ [cytosol] + Sulfate [cytosol]. Sulfate transport in via proton symport (periplasm to cytoplasm), encoded by EDS17898_1.
- ATP [cytosol] + H2O [cytosol] + Nickel [cytosol] → ADP [cytosol] + H+ [cytosol] + Phosphate [cytosol] + Nickel [periplasm]. Nickle (Ni+2) ABC transporter (periplasm) (EC 3.6.3.24), no gene assigned.
- ATP [cytosol] + H2O [cytosol] + Nickel [periplasm] → ADP [cytosol] + H+ [cytosol] + Nickel [cytosol] + Phosphate [cytosol]. Nickel transport via ABC system (uptake, periplasm) (EC 3.6.3.24), encoded by EDS20101_1 or (EDS18898_1 and EDS18899_1 and EDS18900_1).
- ATP [cytosol] + H2O [cytosol] + Zinc [cytosol] → ADP [cytosol] + H+ [cytosol] + Phosphate [cytosol] + Zinc [periplasm]. Zinc (Zn+2) ABC transporter, efflux (periplasm) (EC 3.6.3.5), encoded by EDS18467_1.
- Zinc [periplasm] → Zinc [cytosol]. Zinc transport in via permease (no H+), encoded by EDS17125_1 or EDS17550_1.